One subsystem of KBase model GCF_000006945.2, a genome-scale metabolic model of Salmonella enterica subsp. enterica serovar Typhimurium str. LT2: 17 reactions and 17 genes.
The model file names no subsystems; reactions are grouped by the subsystem or pathway that their identifiers have in BiGG, VMH, KEGG or MetaCyc, so a group may be only a fragment of its pathway.

reaction | equation | compartment | EC | gene rule | PMID
ATP:D-ribulose 5-phosphotransferase | ATP + D-Ribulose ⇌ ADP + H+ + D-Ribulose5-phosphate | cytosol | 2.7.1.16, 2.7.1.47 | araB | -
L-Arabinose aldose-ketose-isomerase | L-Arabinose ⇌ L-Ribulose | cytosol | 5.3.1.4 | araA | -
ATP:L-ribulose 5-phosphotransferase | ATP + L-Ribulose ⇌ ADP + H+ + L-ribulose-5-phosphate | cytosol | 2.7.1.16 | araB | -
L-ribulose-5-phosphate 4-epimerase | L-ribulose-5-phosphate ⇌ D-Xylulose5-phosphate | cytosol | 5.1.3.4 | araD | -
ATP:D-xylulose 5-phosphotransferase | ATP + D-Lyxulose ⇌ ADP + H+ + D-Xylulose5-phosphate | cytosol | 2.7.1.17 | xylB | -
L-ribulose-5-phosphate 3-epimerase | L-ribulose-5-phosphate ⇌ L-Xylulose 5-phosphate | cytosol | 5.-.-.-, 5.1.3.1, 5.1.3.22 | sgaU | -
D-xylose aldose-ketose-isomerase | Xylose ⇌ D-Lyxulose | cytosol | 5.3.1.5 | xylA | -
UTP:alpha-D-glucose-1-phosphate uridylyltransferase | UTP + Glucose-1-phosphate ⇌ PPi + UDP-glucose | cytosol | 2.7.7.9 | galF and galU | -
3-dehydro-L-gulonate-6-phosphate carboxy-lyase | H+ + 3-keto-L-gulonate-6-phosphate → CO2 + L-Xylulose 5-phosphate | cytosol | 4.1.1.85 | sgaH | -
3-Dehydro-L-gulonate:NADP+ 2-oxidoreductase | NADP + 3-Dehydro-L-gulonate ⇌ NADPH + H+ + 2,3-Dioxo-L-gulonate | cytosol | 1.1.1.130 | yiaK | -
3-Dehydro-L-gulonate:NAD+ 2-oxidoreductase | NAD + 3-Dehydro-L-gulonate ⇌ NADH + H+ + 2,3-Dioxo-L-gulonate | cytosol | 1.1.1.130 | yiaK | -
D-Galacturonate aldose-ketose-isomerase | D-Galacturonate ⇌ D-Tagaturonate | cytosol | 5.3.1.12 | STM3137 | -
ATP:L-xylulose 1-phosphotransferase | ATP + L-Lyxulose ⇌ ADP + H+ + L-Xylulose 1-phosphate | cytosol | 2.7.1.5 | rhaB | -
D-altronate hydro-lyase (2-dehydro-3-deoxy-D-gluconate-forming) | D-Altronate → H2O + 2-keto-3-deoxygluconate | cytosol | 4.2.1.7 | STM0650 | -
D-Mannonate:NAD+ 5-oxidoreductase | NAD + D-Mannonate ⇌ NADH + H+ + D-Fructuronate | cytosol | 1.1.1.57 | ydfI and STM3083 and STM3136 | -
D-glucuronate aldose-ketose-isomerase | Glucuronate ⇌ D-Fructuronate | cytosol | 5.3.1.12 | STM3137 | -
D-mannonate hydro-lyase | D-Mannonate → H2O + 2-keto-3-deoxygluconate | cytosol | 4.2.1.8 | STM3135 | -

Subsystem: Pentose and glucuronate interconversions